One subsystem of The Consensus Genome-Scale Metabolic Model of Kluyveromyces marxianus (LabFisUFV/KmarxianusEthanol), a genome-scale metabolic model of Kluyveromyces marxianus: 7 reactions and 6 genes.

1. ATP:thiamine diphosphotransferase, EC 2.7.6.2
   ATP + H+ + thiamine -> AMP + TDP  (cytoplasm)
   Genes: KLMA_40487 or THI80

2. ATP:thiamine-diphosphate phosphotransferase, EC 2.7.4.15, 2.7.6.2
   ATP + TDP -> ADP + 2 H+ + TTP  (cytoplasm)
   Genes: KLMA_40487 or THI80

3. ATP:4-amino-5-hydroxymethyl-2-methylpyrimidine 5-phosphotransferase, EC 2.7.1.49
   4-amino-5-hydroxymethyl-2-methylpyrimidine + ATP -> 4-amino-2-methyl-5-phosphomethylpyrimidine + ADP + H+  (cytoplasm)
   Genes: THI20

4. ATP:4-amino-2-methyl-5-phosphomethylpyrimidine phosphotransferase, EC 2.7.4.7
   4-amino-2-methyl-5-phosphomethylpyrimidine + ATP -> 4-amino-2-methyl-5-diphosphomethylpyrimidine + ADP  (cytoplasm)
   Genes: THI20

5. 2-methyl-4-amino-5-hydroxymethylpyrimidine-diphosphate:4-methyl-5-(2-phosphoethyl)-thiazole 2-methyl-4-aminopyridine-5-methenyltransferase, EC 2.5.1.3
   4-amino-2-methyl-5-diphosphomethylpyrimidine + 4-methyl-5-(2-phosphonooxyethyl)thiazole + 3 H+ -> diphosphate + TMP  (cytoplasm)
   Genes: THI6

6. ATP:4-methyl-5-(2-hydroxyethyl)-thiazole 2-phosphotransferase, EC 2.7.1.50
   5-(2-hydroxyethyl)-4-methylthiazole + ATP -> 4-methyl-5-(2-phosphonooxyethyl)thiazole + ADP + H+  (cytoplasm)
   Genes: THI6

7. L-cysteine:[ThiI] sulfurtransferase, EC 2.8.1.7
   [enzyme]-cysteine + L-cysteine <-> [enzyme]-S-sulfanylcysteine + L-alanine  (cytoplasm)
   Genes: KLMA_60222 or NFS1

Genes: KLMA_40487, THI80, THI6, THI20, KLMA_60222, NFS1

Subsystem: Thiamine metabolism